679190.3 (emmamglass/ProbioticsAndWomensHealth): Histidine metabolism
Organism: Hoylesella buccalis ATCC 35310
5 reactions and 5 genes.
The model file names no subsystems; reactions are grouped by the subsystem or pathway that their identifiers have in BiGG, VMH, KEGG or MetaCyc, so a group may be only a fragment of its pathway.
Identifiers like pit:PIN17_A1822 are KEGG genes, often of other species, which seem to stand in for this genome's matching genes.

1. 5-Formiminotetrahydrofolate:L-glutamate N-formiminotransferase (rxn01641_c), EC 2.1.2.5
   5-Formiminotetrahydrofolate + L-Glutamate ⇌ N-Formimino-L-glutamate + Tetrahydrofolate  (cytosol)
   Genes: pit:PIN17_A1822

2. 4,5-Dihydro-4-oxo-5-imidazolepropanoate hydro-lyase (rxn02085_c), EC 4.2.1.49
   4-Imidazolone-5-propanoate ⇌ Urocanate + H2O  (cytosol)
   Genes: pit:PIN17_A1823

3. 5-Amino-2-oxopentanoate:2-oxoglutarate aminotransferase (rxn38148_c), EC 2.6.1.9
   imidazole acetol-phosphate + L-Glutamate ⇌ L-histidinol-phosphate + 2-Oxoglutarate  (cytosol)
   Genes: pdt:Prede_0674

4. 4-imidazolone-5-propanoate amidohydrolase (rxn01642_c), EC 3.5.2.7
   H2O + 4-Imidazolone-5-propanoate → N-Formimino-L-glutamate  (cytosol)
   Genes: pje:CRM71_10920

5. L-Histidine Ammonia-Lyase (Urocanate-Forming) (rxn00867_c), EC 4.3.1.3
   L-Histidine → Urocanate + NH3  (cytosol)
   Genes: pit:PIN17_A1824

Genes: pit:PIN17_A1822, pit:PIN17_A1823, pdt:Prede_0674, pje:CRM71_10920, pit:PIN17_A1824